EMBL GEMs Gordonibacter pamelaeae 7 10 1 b 7 10 1 bT: Nucleotide Salvage Pathway
Organism: Gordonibacter pamelaeae 7 10 1 b 7 10 1 bT
76 reactions and 44 genes.
The model file names no subsystems; reactions are grouped by the subsystem or pathway that their identifiers have in BiGG, VMH, KEGG or MetaCyc, so a group may be only a fragment of its pathway.

- AMP + ATP <-> 2 ADP in the cytosol. Adenylate kinase (EC 2.7.4.3), encoded by C1877_RS13590.
- AMP + GTP <-> ADP + GDP in the cytosol. Adentylate kinase (GTP) (EC 2.7.4.4), encoded by C1877_RS13590.
- AMP + ITP <-> ADP + IDP in the cytosol. Adentylate kinase (ITP), encoded by C1877_RS13590.
- ATP -> CAMP + Diphosphate in the cytosol. Adenylate cyclase (EC 4.6.1.1), encoded by WP_083809264.1.
- CAMP + H2O -> AMP + H+ in the cytosol. 3',5'-cyclic-nucleotide phosphodiesterase (EC 3.1.4.53), encoded by WP_015539007.1 or WP_015539163.1 or WP_083808869.1.
- 2 ATP + H+ -> P1,P4-Bis(5'-adenosyl) tetraphosphate + Diphosphate in the cytosol. Ap4A synthetase (EC 2.7.7), encoded by lysS.
- P1,P4-Bis(5'-adenosyl) tetraphosphate + H2O -> 2 ADP + 2 H+ in the cytosol. Ap4A hydrolase (EC 3.6.1.41), no gene assigned.
- Cytosine + H+ + H2O -> Ammonium + Uracil in the cytosol. Cytosine deaminase (EC 3.5.4.1), encoded by WP_041239154.1.
- Deoxyuridine + Phosphate <-> 2-Deoxy-D-ribose 1-phosphate + Uracil in the cytosol. Deoxyuridine phosphorylase (EC 2.4.2.4), encoded by WP_015538699.1.
- Deoxyadenosine + Phosphate <-> 2-Deoxy-D-ribose 1-phosphate + Adenine in the cytosol. Purine-nucleoside phosphorylase (Deoxyadenosine) (EC 2.4.2.1), encoded by WP_015538699.1.
- Deoxyguanosine + Phosphate <-> 2-Deoxy-D-ribose 1-phosphate + Guanine in the cytosol. Purine-nucleoside phosphorylase (Deoxyguanosine) (EC 2.4.2.4), encoded by WP_015538699.1.
- Deoxyinosine + Phosphate <-> 2-Deoxy-D-ribose 1-phosphate + Hypoxanthine in the cytosol. Purine-nucleoside phosphorylase (Deoxyinosine) (EC 2.4.2.4), encoded by WP_015538699.1.
- H2O + Hypoxanthine + NAD+ -> H+ + NADH + Xanthine in the cytosol. Hypoxanthine dehydrogenase (EC 1.17.1.4), encoded by C1877_RS08485.
- Phosphate + Xanthosine <-> Alpha-D-Ribose 1-phosphate + Xanthine in the cytosol. Purine-nucleoside phosphorylase (Xanthosine) (EC 2.4.2.1), encoded by WP_015538699.1.
- Adenosine + Phosphate <-> Adenine + Alpha-D-Ribose 1-phosphate in the cytosol. Purine-nucleoside phosphorylase (Adenosine) (EC 2.4.2.1), encoded by WP_015538699.1.
- Adenine + H+ + H2O -> Hypoxanthine + Ammonium in the cytosol. Adenine deaminase (EC 3.5.4.2), encoded by C1877_RS04435.
- Hypoxanthine + 5-Phospho-alpha-D-ribose 1-diphosphate -> IMP + Diphosphate in the cytosol. Hypoxanthine phosphoribosyltransferase (Hypoxanthine) (EC 2.4.2.8), encoded by hpt.
- H2O + IMP -> Inosine + Phosphate in the cytosol. 5'-nucleotidase (IMP) (EC 3.1.3.5), encoded by WP_083809141.1.
- Inosine + Phosphate <-> Hypoxanthine + Alpha-D-Ribose 1-phosphate in the cytosol. Purine-nucleoside phosphorylase (Inosine) (EC 2.4.2.15), encoded by WP_015538699.1.
- Guanosine + Phosphate <-> Guanine + Alpha-D-Ribose 1-phosphate in the cytosol. Purine-nucleoside phosphorylase (Guanosine) (EC 2.4.2.15), encoded by WP_015538699.1.
- Guanine + 5-Phospho-alpha-D-ribose 1-diphosphate -> GMP + Diphosphate in the cytosol. Guanine phosphoribosyltransferase (EC 2.4.2.8), encoded by hpt.
- ATP + GMP <-> ADP + GDP in the cytosol. Guanylate kinase (GMP:ATP) (EC 2.7.4.8), encoded by gmk.
- GMP + H2O -> Guanosine + Phosphate in the cytosol. 5'-nucleotidase (GMP) (EC 3.1.3.5), encoded by WP_083809141.1.
- H2O + NAD+ + Xanthine -> H+ + NADH + Urate in the cytosol. Xanthine dehydrogenase (EC 1.17.1.4), encoded by C1877_RS08485.
- 5-Phospho-alpha-D-ribose 1-diphosphate + Xanthine -> Diphosphate + Xanthosine 5'-phosphate in the cytosol. Xanthine phosphoribosyltransferase (EC 2.4.2.8), encoded by C1877_RS12990.
- H2O + Xanthosine 5'-phosphate -> Phosphate + Xanthosine in the cytosol. 5'-nucleotidase (XMP) (EC 3.1.3.5), encoded by WP_083809141.1.
- 5-Phospho-alpha-D-ribose 1-diphosphate + Uracil -> Diphosphate + UMP in the cytosol. Uracil phosphoribosyltransferase (EC 2.4.2.9), encoded by upp or pyrR.
- ATP + UMP <-> ADP + UDP in the cytosol. UMP kinase (EC 2.7.4.4), encoded by pyrH.
- ATP + CMP <-> ADP + CDP in the cytosol. Cytidylate kinase (CMP) (EC 2.7.4.25), encoded by pyrH.
- ATP + CDP <-> ADP + CTP in the cytosol. Nucleoside-diphosphate kinase (ATP:CDP) (EC 2.7.4.6), encoded by ndk.
- CTP + H2O -> CDP + H+ + Phosphate in the cytosol. Nucleoside-triphosphatase (CTP) (EC 3.6.1.5), encoded by rsgA.
- CDP + Reduced thioredoxin -> DCDP + H2O + Oxidized thioredoxin in the cytosol. Ribonucleoside-diphosphate reductase (CDP) (EC 1.17.4.1), encoded by trxA.
- ATP + DCMP <-> ADP + DCDP in the cytosol. Cytidylate kinase (dCMP) (EC 2.7.4.25), encoded by pyrH.
- ATP + DCDP <-> ADP + DCTP in the cytosol. Nucleoside-diphosphate kinase (ATP:dCDP) (EC 2.7.4.6), encoded by ndk.
- DCTP + H2O -> DCMP + H+ + Diphosphate in the cytosol. Nucleoside triphosphate pyrophosphorylase (dctp) (EC 3.6.1.65), encoded by WP_041239585.1 or WP_083809125.1.
- CTP + H2O -> CMP + H+ + Diphosphate in the cytosol. Nucleoside triphosphate pyrophosphorylase (ctp) (EC 3.6.1.8), encoded by WP_041239585.1 or WP_083809125.1.
- CTP + Reduced thioredoxin -> DCTP + H2O + Oxidized thioredoxin in the cytosol. Ribonucleoside triphosphate reductase  CTP (EC 1.17.4.2), encoded by C1877_RS08730 or C1877_RS10580.
- Deoxyadenosine + H+ + H2O -> Deoxyinosine + Ammonium in the cytosol. Deoxyadenosine deaminase (EC 3.5.4.4), no gene assigned.
- 2 GTP -> 2 Diphosphate + Cyclic diguanosine monophosphate in the cytosol. Diguanylate cyclase, encoded by C1877_RS00960 or WP_015539238.1 or WP_015539284.1 or C1877_RS02395 or WP_015539899.1 or C1877_RS08260 or WP_041239662.1 or WP_083808869.1 or C1877_RS09440 or WP_083808915.1 or WP_083808946.1 or WP_083809012.1 or WP_083809088.1 or WP_083809253.1.
- GTP + 2 H2O -> GMP + 2 H+ + 2 Phosphate in the cytosol. GTP diphosphohydrolase (EC 3.6.1.5), encoded by WP_015539039.1.
- GTP -> 3',5'-Cyclic GMP + Diphosphate in the cytosol. Guanylate cyclase (EC 4.6.1.2), encoded by WP_083809264.1.
- 3',5'-Cyclic GMP + H2O -> GMP + H+ in the cytosol. 3',5'-cyclic-nucleotide phosphodiesterase (EC 3.1.4.35), encoded by WP_015539163.1 or WP_083808869.1.
- H2O + 5-Phosphoguanylyl(3->5)guanosine -> 2 GMP + H+ in the cytosol. Linear diguanylate phosphodiesterase, no gene assigned.
- ATP + GDP <-> ADP + GTP in the cytosol. Nucleoside-diphosphate kinase (ATP:GDP) (EC 2.7.4.6), encoded by ndk.
- ATP + UDP <-> ADP + UTP in the cytosol. Nucleoside-diphosphate kinase (ATP:UDP) (EC 2.7.4.6), encoded by ndk.
- H2O + UTP -> H+ + Diphosphate + UMP in the cytosol. Nucleoside triphosphate pyrophosphorylase (utp) (EC 3.6.1.8), encoded by WP_041239585.1 or WP_083809125.1.
- Reduced thioredoxin + UTP -> DUTP + H2O + Oxidized thioredoxin in the cytosol. Ribonucleoside triphosphate reductase  UTP (EC 1.17.4.2), encoded by C1877_RS08730 or C1877_RS10580.
- DUTP + H2O -> DUMP + H+ + Diphosphate in the cytosol. DUTP diphosphatase (EC 3.6.1.23), encoded by WP_083808837.1.
- DUMP + 5,10-Methylenetetrahydrofolate -> 7,8-Dihydrofolate + DTMP in the cytosol. Thymidylate synthase (EC 2.1.1.45), encoded by WP_015539103.1 or thyX.
- ATP + DTMP <-> ADP + DTDP in the cytosol. DTMP kinase (EC 2.7.4.9), no gene assigned.
- ATP + DTDP <-> ADP + DTTP in the cytosol. Nucleoside-diphosphate kinase (ATP:dTDP) (EC 2.7.4.6), encoded by ndk.
- DTTP + H2O -> DTMP + H+ + Diphosphate in the cytosol. Nucleoside triphosphate pyrophosphorylase (dttp) (EC 3.6.1.19), encoded by WP_041239585.1 or WP_083809125.1.
- ATP + DUMP <-> ADP + DUDP in the cytosol. Uridylate kinase (dUMP) (EC 2.7.4.9), encoded by pyrH.
- ATP + DUDP <-> ADP + DUTP in the cytosol. Nucleoside-diphosphate kinase (ATP:dUDP) (EC 2.7.4.6), encoded by ndk.
- ATP + H+ + Nicotinate D-ribonucleotide <-> Deamino-NAD+ + Diphosphate in the cytosol. Nicotinate-nucleotide adenylyltransferase (EC 2.7.7.18), encoded by WP_083809225.1.
- CMP + H2O -> Cytidine + Phosphate in the cytosol. 5'-nucleotidase (CMP) (EC 3.1.3.91), encoded by WP_083809141.1.
- Cytidine + GTP -> CMP + GDP + H+ in the cytosol. Cytidine kinase (GTP) (EC 2.7.1.48), no gene assigned.
- AMP + H2O -> Adenosine + Phosphate in the cytosol. 5'-nucleotidase (AMP) (EC 3.1.3.5), encoded by WP_083809141.1.
- Adenosine + ATP -> ADP + AMP + H+ in the cytosol. Adenosine kinase (EC 2.7.1.74), encoded by C1877_RS13590.
- H2O + ITP -> H+ + IDP + Phosphate in the cytosol. Nucleoside-triphosphatase (ITP) (EC 3.6.1.5), encoded by rsgA.
- GTP + H2O -> GDP + H+ + Phosphate in the cytosol. Nucleoside-triphosphatase (GTP) (EC 3.6.5.6), encoded by rsgA.
- GTP + H2O -> GMP + H+ + Diphosphate in the cytosol. Nucleoside triphosphate pyrophosphorylase (gtp) (EC 3.6.1.8), encoded by WP_041239585.1 or WP_083809125.1.
- ATP + H2O -> AMP + H+ + Diphosphate in the cytosol. Nucleoside triphosphate pyrophosphorylase (atp) (EC 3.6.1.8), encoded by WP_041239585.1 or WP_083809125.1.
- ADP + Reduced thioredoxin -> DADP + H2O + Oxidized thioredoxin in the cytosol. Ribonucleoside-diphosphate reductase (ADP) (EC 1.17.4.1), encoded by trxA.
- ATP + DAMP <-> ADP + DADP in the cytosol. Deoxyadenylate kinase (EC 2.7.4.3), encoded by C1877_RS13590 or WP_083809040.1.
- ATP + DADP <-> ADP + DATP in the cytosol. Nucleoside-diphosphate kinase (ATP:dADP) (EC 2.7.4.6), encoded by ndk.
- DATP + H2O -> DAMP + H+ + Diphosphate in the cytosol. Nucleoside triphosphate pyrophosphorylase (datp) (EC 3.6.1.19), encoded by WP_041239585.1 or WP_083809125.1.
- GDP + Reduced thioredoxin -> DGDP + H2O + Oxidized thioredoxin in the cytosol. Ribonucleoside-diphosphate reductase (GDP) (EC 1.17.4.1), encoded by trxA.
- ATP + DGMP <-> ADP + DGDP in the cytosol. Deoxyguanylate kinase (dGMP:ATP) (EC 2.7.4.8), no gene assigned.
- ATP + DGDP <-> ADP + DGTP in the cytosol. Nucleoside-diphosphate kinase (ATP:dGDP) (EC 2.7.4.6), encoded by ndk.
- DGTP + H2O -> DGMP + H+ + Diphosphate in the cytosol. Nucleoside triphosphate pyrophosphorylase (dgtp) (EC 3.6.1.19), encoded by WP_041239585.1 or WP_083809125.1.
- DGTP + H2O -> Deoxyguanosine + Inorganic triphosphate in the cytosol. Nucleoside triphosphate tripolyhydrolase (EC 3.1.5.1), encoded by C1877_RS11890.
- Reduced thioredoxin + UDP -> DUDP + H2O + Oxidized thioredoxin in the cytosol. Ribonucleoside-diphosphate reductase (UDP) (EC 1.17.4.1), encoded by trxA.
- ATP + Reduced thioredoxin -> DATP + H2O + Oxidized thioredoxin in the cytosol. Ribonucleoside triphosphate reductase  ATP (EC 1.17.4.2), encoded by C1877_RS08730 or C1877_RS10580.
- GTP + Reduced thioredoxin -> DGTP + H2O + Oxidized thioredoxin in the cytosol. Ribonucleoside triphosphate reductase  GTP (EC 1.17.4.2), encoded by C1877_RS08730 or C1877_RS10580.
- GTP + Flavodoxin (reduced) - obsolete -> DGTP + H2O + Flavodoxin (oxidized) - obsolete in the cytosol. Ribonucleoside-triphosphate reductase (GTP) (flavodoxin), no gene assigned.

Genes: C1877_RS04435, C1877_RS13590, WP_083809264.1, lysS, WP_041239154.1, pyrH, WP_083809040.1, C1877_RS00960, WP_015539238.1, WP_015539284.1, C1877_RS02395, WP_015539899.1, C1877_RS08260, WP_041239662.1, WP_083808869.1, C1877_RS09440, WP_083808915.1, WP_083808946.1, WP_083809012.1, WP_083809088.1, WP_083809253.1, WP_015538699.1, WP_083808837.1, gmk, WP_015539039.1, hpt, C1877_RS08485, ndk, WP_083809225.1, WP_083809141.1, rsgA, WP_041239585.1, WP_083809125.1, C1877_RS11890, WP_015539007.1, WP_015539163.1, trxA, C1877_RS08730, C1877_RS10580, WP_015539103.1, thyX, upp, pyrR, C1877_RS12990